One subsystem of AGORA2 Streptococcus agalactiae CCUG 38383, a genome-scale metabolic model of Streptococcus agalactiae CCUG 38383, version 2.01: 9 reactions and 8 genes.

- apoprotein + Coenzyme A -> acyl carrier protein + proton + adenosine 3,5-bismonophosphate(4-) in the cytosol. acyl-carrier protein synthase (EC 2.7.8.7), encoded by SAG0066_05370.
- 2-Dehydropantoate + proton + Nicotinamide adenine dinucleotide phosphate - reduced -> Nicotinamide adenine dinucleotide phosphate + (R)-Pantoate in the cytosol. 2-dehydropantoate 2-reductase (EC 1.1.1.169), encoded by 1154815.3.492.peg.
- ATP + (R)-Pantothenate -> D-4-Phosphopantothenate + ADP + proton in the cytosol. Pantothenate Kinase (EC 2.7.1.33), encoded by 1154815.3.2120_7.peg.
- D-4-Phosphopantothenate + ATP + L-cysteine -> N-((R)-4-Phosphopantothenoyl)-L-cysteine + AMP + proton + Diphosphate in the cytosol. Phosphopantothenate-Cysteine Ligase (EC 6.3.2.-, 6.3.2.5), encoded by SAG0066_03790.
- N-((R)-4-Phosphopantothenoyl)-L-cysteine + proton -> Carbon dioxide + Pantetheine 4-phosphate in the cytosol. Phosphopantothenoylcysteine Decarboxylase (EC 4.1.1.36), encoded by 1154815.3.1210.peg.
- ATP + proton + Pantetheine 4-phosphate -> Dephospho-CoA + Diphosphate in the cytosol. Phosphopantetheine Adenylyltransferase (Ec 2.7.7.3), encoded by 1154815.3.1619_15.peg.
- ATP + Dephospho-CoA -> ADP + Coenzyme A + proton in the cytosol. Dephospho Coenzyme A Kinase (EC 2.7.1.24), encoded by 1154815.3.972_12.peg.
- ATP + pantetheine <-> ADP + proton + Pantetheine 4-phosphate in the cytosol. ATP:Pantothenate 4-Phosphotransferase (EC 2.7.1.33), encoded by 1154815.3.2120_7.peg.
- D-4-Phosphopantothenate + CTP + L-cysteine -> N-((R)-4-Phosphopantothenoyl)-L-cysteine + CMP + proton + Diphosphate in the cytosol. (R)-4-Phosphopantothenate:L-Cysteine Ligase Ec:6.3.2.5, encoded by 1154815.3.1211.peg.

Subsystem: CoA synthesis